FNED7-bin-6_model_KBase_model (celawson87/reverseEcology), a genome-scale metabolic model of an organism or community that the file does not name: subsystems with one or two reactions
The model file names no subsystems; reactions are grouped by the subsystem or pathway that their identifiers have in BiGG, VMH, KEGG or MetaCyc, so a group may be only a fragment of its pathway.

Flavone and flavonol biosynthesis
- UDP-apiose + Cosmetin <-> UDP + Apiin in the cytosol_0. UDP apiose apigenin 7 O beta D glucoside 2 O beta D apiofuranosyltransferase (EC 2.4.2.25), encoded by FNED7-bin-6.genome.CDS.2433.

Limonene and pinene degradation
- H2O + NAD + trans-2-Methyl-5-isopropylhexa-2,5-dienal <-> NADH + 2 H+ + trans-2-Methyl-5-isopropylhexa-2,5-dienoic acid in the cytosol_0. trans-2-Methyl-5-isopropylhexa-2,5-dienal dehydrogenase (EC 1.2.1.-), encoded by FNED7-bin-6.genome.CDS.2353.
- H2O + NAD + cis-2-Methyl-5-isopropylhexa-2,5-dienal <-> NADH + 2 H+ + cis-2-Methyl-5-isopropylhexa-2,5-dienoic acid in the cytosol_0. cis-2-Methyl-5-isopropylhexa-2,5-dienal dehydrogenase (EC 1.2.1.-), encoded by FNED7-bin-6.genome.CDS.2353.

Methane metabolism
- ATP + D-fructose-6-phosphate <-> ADP + H+ + D-fructose-1,6-bisphosphate in the cytosol_0. ATP:D-fructose-6-phosphate 1-phosphotransferase (EC 2.7.1.11), encoded by FNED7-bin-6.genome.CDS.1772.
- D-fructose-1,6-bisphosphate <-> Glycerone-phosphate + Glyceraldehyde3-phosphate in the cytosol_0. D fructose 1 6 bisphosphate D glyceraldehyde 3 phosphate lyase glycerone phosphate forming (EC 4.1.2.13), encoded by FNED7-bin-6.genome.CDS.2368.

superpathway of purines degradation in plants
- H2O + H+ + Guanosine <-> NH3 + Xanthosine in the cytosol_0. Guanosine aminohydrolase (EC 3.5.4.15), encoded by FNED7-bin-6.genome.CDS.1708.

homospermidine biosynthesis
- Putrescine + Spermidine <-> 1,3-Propanediamine + Homospermidine in the cytosol_0. Spermidine putrescine 4 aminobutyltransferase propane 1 3 diamine forming (EC 2.5.1.44, 2.5.1.45), encoded by FNED7-bin-6.genome.CDS.1917.

(aminomethyl)phosphonate degradation
- H2O + PPi -> 2 Phosphate + H+ in the cytosol_0. diphosphate phosphohydrolase (EC 3.6.1.1), encoded by FNED7-bin-6.genome.CDS.1425.

Tropane, piperidine and pyridine alkaloid biosynthesis
- 2 Putrescine <-> NH3 + Homospermidine in the cytosol_0. Putrescine:putrescine 4-aminobutyltransferase (ammonia-forming) (EC 2.5.1.44), encoded by FNED7-bin-6.genome.CDS.1917.

citrate lyase activation
- ATP + Dephospho-CoA <-> Adenine + 2'-(5''-triphosphoribosyl)-3'-dephospho-CoA in the cytosol_0. ATP 3 dephospho CoA 5 triphosphoribosyltransferase (EC 2.4.2.52, 2.7.8.25), encoded by FNED7-bin-6.genome.CDS.2337 or FNED7-bin-6.genome.CDS.2503.

Clavulanic acid biosynthesis
- L-Arginine + Glyceraldehyde3-phosphate <-> Phosphate + H+ + L-N2-(2-Carboxyethyl)arginine in the cytosol_0. rxn03762 (EC 2.5.1.66), encoded by FNED7-bin-6.genome.CDS.1310.

Riboflavin metabolism
- ATP + Riboflavin <-> ADP + FMN + H+ in the cytosol_0. ATP:riboflavin 5'-phosphotransferase (EC 2.7.1.26), encoded by (FNED7-bin-6.genome.CDS.1352) and (FNED7-bin-6.genome.CDS.1352).
- ATP + FMN -> PPi + FAD in the cytosol_0. ATP:FMN adenylyltransferase (EC 2.7.7.2), encoded by (FNED7-bin-6.genome.CDS.1352) and (FNED7-bin-6.genome.CDS.1352).

Carbon fixation in photosynthetic organisms
- Sedoheptulose 1,7-bisphosphate <-> Glycerone-phosphate + D-Erythrose4-phosphate in the cytosol_0. Sedoheptulose 1,7-bisphosphate D-glyceraldehyde-3-phosphate-lyase (EC 4.1.2.-, 4.1.2.13), encoded by FNED7-bin-6.genome.CDS.2368.
- D-fructose-6-phosphate + Glyceraldehyde3-phosphate <-> D-Xylulose5-phosphate + D-Erythrose4-phosphate in the cytosol_0. D Fructose 6 phosphate D glyceraldehyde 3 phosphate glycolaldehyde transferase (EC 2.2.1.1), encoded by ((FNED7-bin-6.genome.CDS.1671)) or ((FNED7-bin-6.genome.CDS.2284)) or ((FNED7-bin-6.genome.CDS.2285)).

Ascorbate and aldarate metabolism
- L-Arabinonate -> H2O + 2-Dehydro-3-deoxy-L-pentonate in the cytosol_0. L-Arabinonate hydro-lyase (EC 4.2.1.25), encoded by FNED7-bin-6.genome.CDS.2203.
- 2-Dehydro-3-deoxy-L-pentonate -> H2O + 2,5-Dioxopentanoate in the cytosol_0. 2-Dehydro-3-deoxy-L-arabinonate hydro-lyase (EC 4.2.1.141, 4.2.1.43), encoded by FNED7-bin-6.genome.CDS.2355.

Ether lipid metabolism
- CMP + 2 H+ + Plasmenylethanolamine <-> CDPethanolamine + 1-Alkenyl-2-acylglycerol in the cytosol_0. rxn07261 (EC 2.7.8.1), encoded by FNED7-bin-6.genome.CDS.1730.
- CDPethanolamine + 1-Alkyl-2-acylglycerol <-> CMP + 2 H+ + 1-Alkyl-2-acylglycerophosphoethanolamine in the cytosol_0. CDPethanolamine 1 alkyl 2 acylglycerol ethanolaminephosphotransferase (EC 2.7.8.1), encoded by FNED7-bin-6.genome.CDS.1730.

Indole alkaloid biosynthesis
- S-Adenosyl-L-methionine + 16-Methoxy-2,3-dihydro-3-hydroxytabersonine <-> S-Adenosyl-homocysteine + H+ + Deacetoxyvindoline in the cytosol_0. S Adenosyl L methionine 16 methoxy 2 3 dihydro 3 hydroxytabersonine N methyltransferase (EC 2.1.1.99), encoded by FNED7-bin-6.genome.CDS.1799.

Taurine and hypotaurine metabolism
- L-Arginine + Taurine <-> Ornithine + Taurocyamine in the cytosol_0. L-arginine:taurine amidinotransferase (EC 2.1.4.1), encoded by FNED7-bin-6.genome.CDS.1672.

superpathway of chorismate metabolism
- H2O + GTP -> Formate + H+ + 7,8-Dihydroneopterin 3'-triphosphate in the cytosol_0. GTP 7,8-8,9-dihydrolase (EC 3.5.4.16), encoded by FNED7-bin-6.genome.CDS.2123.

Polycyclic aromatic hydrocarbon degradation
- H2O + NAD + 1-Hydroxy-2-naphthaldehyde <-> NADH + 2 H+ + 1-Hydroxy-2-naphthoate in the cytosol_0. rxn03921 (EC 1.2.1.-), encoded by FNED7-bin-6.genome.CDS.2353.
- H2O + NAD + o-Formylbenzoic acid <-> NADH + 2 H+ + Phthalate in the cytosol_0. 2 formylbenzoate NAD oxidoreductase (EC 1.2.1.78), encoded by FNED7-bin-6.genome.CDS.2353.

Phenylpropanoid biosynthesis
- H2O + beta-D-Glucosyl-2-coumarinate <-> D-Glucose + 2-Coumarinate in the cytosol_0. beta-D-Glucosyl-2-coumarinate glucohydrolase (EC 3.2.1.21), encoded by FNED7-bin-6.genome.CDS.2326.

Chloroalkane and chloroalkene degradation
- NAD + trans-3-Chloro-2-propene-1-ol <-> NADH + H+ + 3-Chloroallyl aldehyde in the cytosol_0. trans-3-Chloro-2-propene-1-ol:NAD+ oxidoreductase (EC 1.1.1.1), encoded by FNED7-bin-6.genome.CDS.1452 or FNED7-bin-6.genome.CDS.2478.
- NAD + cis-3-Chloro-2-propene-1-ol <-> NADH + H+ + cis-3-Chloroallyl aldehyde in the cytosol_0. cis-3-Chloro-2-propene-1-ol:NAD+ oxidoreductase (EC 1.1.1.1), encoded by FNED7-bin-6.genome.CDS.1452 or FNED7-bin-6.genome.CDS.2478.

Porphyrin and chlorophyll metabolism
- H2O + Heme + Farnesyldiphosphate <-> PPi + H+ + hemeO in the cytosol_0. protoheme IX farnesyltransferase (EC 2.5.1.-), encoded by FNED7-bin-6.genome.CDS.2131.
- H2O + Cobalt-precorrin 5 <-> Acetaldehyde + Cobalt-precorrin 5B in the cytosol_0. cobalt precorrin 5A acylhydrolase (EC 3.7.1.12), encoded by FNED7-bin-6.genome.CDS.2333.

Nitrogen metabolism
- H+ + H2CO3 <-> H2O + CO2 in the cytosol_0. carbonate hydro lyase carbon dioxide forming (EC 4.2.1.1), encoded by FNED7-bin-6.genome.CDS.2232.

Streptomycin biosynthesis
- H2O + Inositol 3-phosphate -> Phosphate + L-Inositol in the cytosol_0. 1D myo Inositol 3 phosphate phosphohydrolase (EC 3.1.3.25), encoded by FNED7-bin-6.genome.CDS.1784.

Butanoate metabolism
- ACTN <-> (S)-Acetoin in the cytosol_0. Acetoin racemase (EC 5.1.2.4), encoded by FNED7-bin-6.genome.CDS.2487.

sophoraflavanone G biosynthesis
- DMAPP + Leachianone G <-> PPi + H+ + Sophoraflavanone G in the cytosol_0. dimethylallyl-diphosphate:leachianone-G 2''-dimethylallyltransferase (EC 2.5.1.71), encoded by FNED7-bin-6.genome.CDS.1327.
- DMAPP + Naringenin <-> PPi + H+ + Flavaprenin in the cytosol_0. dimethylallyl-diphosphate:naringenin 8-dimethylallyltransferase (EC 2.5.1.70), encoded by FNED7-bin-6.genome.CDS.2090.

Phenylalanine metabolism
- L-Phenylalanine + H+ -> CO2 + Phenethylamine in the cytosol_0. L phenylalanine carboxy lyase phenylethylamine forming (EC 4.1.1.28, 4.1.1.53), encoded by FNED7-bin-6.genome.CDS.1549.
- 2-Oxoglutarate + L-Phenylalanine <-> L-Glutamate + Phenylpyruvate in the cytosol_0. L-Phenylalanine:2-oxoglutarate aminotransferase (EC 2.6.1.1, 2.6.1.5, 2.6.1.57), encoded by FNED7-bin-6.genome.CDS.1713.

Fatty Acid Degradation
- NAD + 1-Alcohol <-> NADH + H+ + RCHO in the cytosol_0. primary_alcohol:NAD+ oxidoreductase (EC 1.1.1.1, 1.1.1.71), encoded by FNED7-bin-6.genome.CDS.2478 or FNED7-bin-6.genome.CDS.1452.

Glutathione metabolism
- H2O + Cys-Gly <-> Glycine + L-Cysteine in the cytosol_0. L cysteinylglycine dipeptidase (EC 3.4.11.1, 3.4.11.2, 3.4.11.23), encoded by ((FNED7-bin-6.genome.CDS.2038)) or ((FNED7-bin-6.genome.CDS.1956)) or ((FNED7-bin-6.genome.CDS.1412)).
- 2 H2O + ATP + 5-Oxoproline -> ADP + Phosphate + L-Glutamate + H+ in the cytosol_0. 5 oxo L proline amidohydrolase ATP hydrolysing (EC 3.5.2.9), encoded by FNED7-bin-6.genome.CDS.1364.

L-idonate degradation
- NADP + L-Idonate <-> NADPH + H+ + 5-Dehydrogluconate in the cytosol_0. L-Idonate:NADP oxidoreductase (EC 1.1.1.128, 1.1.1.264), encoded by ((FNED7-bin-6.genome.CDS.2168)) or ((FNED7-bin-6.genome.CDS.2168)).
- NAD + L-Idonate <-> NADH + H+ + 5-Dehydrogluconate in the cytosol_0. L-Idonate:NAD oxidoreductase (EC 1.1.1.264, 1.1.1.366), encoded by ((FNED7-bin-6.genome.CDS.2168)) or ((FNED7-bin-6.genome.CDS.2168)).

heterolactic fermentation
- NAD + 6-Phospho-D-gluconate <-> NADH + CO2 + D-Ribulose5-phosphate in the cytosol_0. rxn11040 (EC 1.1.1.343, 1.1.1.44), encoded by FNED7-bin-6.genome.CDS.1486.

ATP biosynthesis
- ADP [cytosol_0] + Phosphate [cytosol_0] + 4 H+ [extracellular_0] <-> H2O [cytosol_0] + ATP [cytosol_0] + 3 H+ [cytosol_0]. F1 ATPase (EC 3.6.3.14, 7.1.2.2), encoded by (FNED7-bin-6.genome.CDS.1320) and (FNED7-bin-6.genome.CDS.1311) and (FNED7-bin-6.genome.CDS.1313) and (FNED7-bin-6.genome.CDS.1312) and (FNED7-bin-6.genome.CDS.1316) and (FNED7-bin-6.genome.CDS.1315 or FNED7-bin-6.genome.CDS.1314).

D-Alanine metabolism
- L-Alanine <-> D-Alanine in the cytosol_0. alanine racemase (EC 5.1.1.1), encoded by FNED7-bin-6.genome.CDS.2020.

Caprolactam degradation
- H2O + O2 + Cyclohexanamine <-> NH3 + H2O2 + Cyclohexanone in the cytosol_0. Cyclohexylamine:oxygen oxidoreductase (deaminating) (EC 1.4.3.12), encoded by FNED7-bin-6.genome.CDS.2118.

Lipopolysaccharide biosynthesis
- CTP + KDO -> PPi + H+ + CMP-KDO in the cytosol_0. CTP:3-deoxy-D-manno-octulosonate cytidylyltransferase (EC 2.7.7.38), encoded by FNED7-bin-6.genome.CDS.1371.

aerobic respiration I (cytochrome c)
- NADH + H+ + Ubiquinone-8 -> NAD + Ubiquinol-8 in the cytosol_0. dihydronicotinamide adenine dinucleotide coenzyme Q reductase (EC 1.6.5.2, 1.6.5.3, 1.6.5.9), encoded by FNED7-bin-6.genome.CDS.1596.
- Succinate + Ubiquinone-8 <-> Fumarate + Ubiquinol-8 in the cytosol_0. fumarate reductase complex ie FRD involved in anaerobic respiration repressed in aerobic respiration (EC 1.3.5.1, 1.3.99.1), encoded by ((FNED7-bin-6.genome.CDS.2214)) or ((FNED7-bin-6.genome.CDS.2213) and (FNED7-bin-6.genome.CDS.2214)).

lactose degradation II
- H2O + 3-Ketolactose <-> beta-D-Glucose + 3-Keto-beta-D-galactose in the cytosol_0. 3-Ketolactose galactohydrolase (EC 3.2.1.23), encoded by FNED7-bin-6.genome.CDS.1812.

Cyanoamino acid metabolism
- (Z)-Phenylacetaldehyde oxime <-> H2O + Benzyl cyanide in the cytosol_0. (Z)-phenylacetaldehyde-oxime hydro-lyase (EC 4.99.1.7), encoded by FNED7-bin-6.genome.CDS.2020.

ophiobolin F biosynthesis
- Isopentenyldiphosphate + Geranylgeranyl diphosphate -> PPi + H+ + pendp in the cytosol_0. geranylgeranyl diphosphate isopentenyl diphosphate transtransferase (EC 2.5.1.81), encoded by FNED7-bin-6.genome.CDS.2068.

enterobacterial common antigen biosynthesis
- UDP-N-acetylglucosamine + Undecaprenylphosphate <-> UMP + Undecaprenyl diphospho N-acetyl-glucosamine in the cytosol_0. UDP N acetyl D glucosamine undecaprenyl phosphate N acetyl D glucosamine phosphotransferase (EC 2.7.8.33), encoded by FNED7-bin-6.genome.CDS.2383 or FNED7-bin-6.genome.CDS.1322.

Metabolism of xenobiotics by cytochrome P450
- NADH + H+ + Chloral hydrate <-> H2O + NAD + Trichloroethanol in the cytosol_0. Trichloroethanol:NAD+ oxidoreductase (EC 1.1.1.1), encoded by FNED7-bin-6.genome.CDS.1452 or FNED7-bin-6.genome.CDS.2478.

Retinol metabolism
- NAD + Retinol <-> NADH + H+ + Retinal in the cytosol_0. Retinol:NAD+ oxidoreductase (EC 1.1.1.1, 1.1.1.105), encoded by FNED7-bin-6.genome.CDS.2478 or FNED7-bin-6.genome.CDS.1452.

Zeatin biosynthesis
- ATP + DMAPP <-> PPi + H+ + Isopentenyl-ATP in the cytosol_0. 2-Isopentenyl-diphosphate:ATP delta2-isopentenyltransferase (EC 2.5.1.-, 2.5.1.112), encoded by FNED7-bin-6.genome.CDS.2122.
- ADP + DMAPP <-> PPi + H+ + Isopentenyl-ADP in the cytosol_0. 2-Isopentenyl-diphosphate:ADP delta2-isopentenyltransferase (EC 2.5.1.-, 2.5.1.112), encoded by FNED7-bin-6.genome.CDS.2122.

L-lysine biosynthesis V
- NADPH + H+ + N2-Acetyl-L-aminoadipyl-delta-phosphate -> NADP + Phosphate + N2-Acetyl-L-aminoadipate semialdehyde in the cytosol_0. rxn04658 (EC 1.2.1.-), encoded by FNED7-bin-6.genome.CDS.2353.

Sesquiterpenoid and triterpenoid biosynthesis
- Farnesyldiphosphate <-> PPi + H+ + alpha-Farnesene in the cytosol_0. 2E 6E farnesyl diphosphate lyase 3E 6E alpha farnesene forming (EC 4.2.3.46), encoded by FNED7-bin-6.genome.CDS.2509.

Carbon fixation pathways in prokaryotes
- Fumarate + FADH2 -> FAD + Succinate + H+ in the cytosol_0. Succinate:(acceptor) oxidoreductase (EC 1.3.99.1), encoded by (FNED7-bin-6.genome.CDS.2214) and (FNED7-bin-6.genome.CDS.2213).

Atrazine degradation
- H2O + Biuret <-> NH3 + Allophanate in the cytosol_0. biuret amidohydrolase (EC 3.5.1.84), encoded by FNED7-bin-6.genome.CDS.2490.

superpathway of cytosolic glycolysis (plants), pyruvate dehydrogenase and TCA cycle
- NAD + CoA + 2-Oxoglutarate <-> NADH + CO2 + Succinyl-CoA in the cytosol_0. 2 Oxoglutarate dehydrogenase complex (EC 1.2.1.M9, 1.2.4.2, 1.8.1.4), encoded by FNED7-bin-6.genome.CDS.1473.

Drug metabolism - other enzymes
- PRPP + 5-FU <-> PPi + 5-Fluorouridine monophosphate in the cytosol_0. 5 fluorouridine monophosphate diphosphate phospho alpha D ribosyl transferase (EC 2.4.2.10), encoded by FNED7-bin-6.genome.CDS.2377.
- H2O + H+ + 5'-Deoxy-5-fluorocytidine <-> NH3 + Doxifluridine in the cytosol_0. 5'-deoxy-5-fluorocytidine aminohydrolase (EC 3.5.4.5), encoded by FNED7-bin-6.genome.CDS.1992.

Aminobenzoate degradation
- H2O + 4-Nitrophenyl phosphate -> Phosphate + PNP in the cytosol_0. 4-Nitrophenyl phosphate phosphohydrolase (EC 3.1.3.1, 3.1.3.2, 3.1.3.41), encoded by FNED7-bin-6.genome.CDS.1525.

superpathway of histidine, purine, and pyrimidine biosynthesis
- S-Dihydroorotate + Ubiquinone-8 -> Orotate + Ubiquinol-8 in the cytosol_0. S dihydroorotate quinone oxidoreductase (EC 1.3.3.1, 1.3.5.2), encoded by (FNED7-bin-6.genome.CDS.2497) and (FNED7-bin-6.genome.CDS.2498).

sedoheptulose bisphosphate bypass
- ATP + Sedoheptulose7-phosphate <-> ADP + H+ + Sedoheptulose 1,7-bisphosphate in the cytosol_0. ATP:Sedoheptulose 7-phosphate 1-phosphotransferase (EC 2.7.1.11), encoded by FNED7-bin-6.genome.CDS.1772.

Glycosphingolipid biosynthesis - ganglio series
- H2O + GM1 <-> Galactose + GM2 in the cytosol_0. D Galactosyl N acetyl D galactosaminyl N acetylneuraminyl D galactosyl D glucosylceramide galactohydrolase (EC 3.2.1.23), encoded by FNED7-bin-6.genome.CDS.1812.

pentose phosphate pathway (oxidative branch) I
- NADP + D-glucose-6-phosphate <-> NADPH + H+ + 6-phospho-D-glucono-1-5-lactone in the cytosol_0. D glucose 6 phosphate NADP 1 oxidoreductase (EC 1.1.1.363, 1.1.1.49), encoded by FNED7-bin-6.genome.CDS.1485.

2'-deoxymugineic acid phytosiderophore biosynthesis
- 3 S-Adenosyl-L-methionine <-> 4 H+ + 3 5-Methylthioadenosine + Nicotianamine in the cytosol_0. S adenosyl L methionine S adenosyl L methionine 3 amino 3 carboxypropyltransferase (EC 2.5.1.43), encoded by FNED7-bin-6.genome.CDS.2160.